Phosphatidylethanolamine Biosynthesis PE(18:1(9Z)/18:3(9Z,12Z,15Z)) (SMP0071747, PW072763)

Organism: Arabidopsis thaliana
Category: Metabolite Pathway / Metabolic

Summary
Phosphatidylethanolamines (PE) are a class of phospholipids that incorporate a phosphoric acid headgroup into a diacylglycerol backbone. They are the second most abundant phospholipid in eukaryotic cell membranes, and contrary to phosphatidylcholine, it is concentrated with phosphatidylserine in the cell membrane's inner leaflet. In Arabidopsis thaliana, there exist two phosphatidylethanolamine biosynthesis pathways. The first pathway consists of mainly enzymes localized to either the cytosol or the cell membrane. Cell membrane-localized enzymes in this pathway are not drawn as such for clarity. Instead, they are indicated with a dark green colour and appear to be free floating in the cytosol. This first pathway begins with serine decarboxylase catalyzing the biosynthesis of ethanolamine from serine. It requires pyridoxal 5'-phosphate as a cofactor. Next, choline/ethanolamine kinase, localized to the cell membrane, catalyzes the conversion of ethanolamine to phosphoethanolamine. Then ethanolamine-phosphate cytidylyltransferase, localized to the mitochondria outer membrane, catalyzes the conversion of phosphoethanolamine to CDP-ethanolamine. Last, choline/ethanolaminephosphotransferase, localized to the cell membrane, catalyzes phosphatidylethanolamine CDP-ethanolamine, respectively. The second pathway consists of mainly enzymes localized to the endoplasmic reticulum membrane (also depicted in dark green in the image. Beginning in the cytosol, glycerol-3-phosphate dehydrogenase [NAD(+)] catalyzes the interconversion of glycerone phosphate (from glycolysis) and glycerol 3-phosphate. After glycerol 3-phosphate enters the endoplasmic reticulum, glycerol-3-phosphate acyltransferase esterifies the acyl-group from acyl-CoA to the sn-1 position of glycerol-3-phosphate. Third, 1-acyl-sn-glycerol-3-phosphate acyltransferase 2 catalyzes the conversion of lysophosphatidic acid (LPA or 1-acyl-sn-glycerol 3-phosphate) into phosphatidic acid (PA or 1,2-diacyl-sn-glycerol 3-phosphate) by incorporating an acyl moiety at the 2nd position. Fourth, phosphatidate cytidylyltransferase catalyzes the conversion of a 1,2-diacyl-sn-glycerol 3-phosphate into a CDP-diacylglycerol. It requires a magnesium ion as a cofactor. Fifth, CDP-diacylglycerol--serine O-phosphatidyltransferase catalyzes the synthesis of phosphatidylserine from L-serine and a CDP-diacylglycerol. Last, phosphatidylserine decarboxylase catalyzes the formation of phosphatidylethanolamine from phosphatidylserine. It requires pyruvate as a cofactor.

Reactions and transport
1. Hydrogen Ion + L-Serine => Ethanolamine + Carbon dioxide; catalysed by serine decarboxylase (EMB1075); EC 4.1.1.-
2. Ethanolamine + Adenosine triphosphate => Adenosine diphosphate + Hydrogen Ion + O-Phosphoethanolamine; catalysed by choline/ethanolamine kinase (CK1); EC 2.7.1.82
3. Cytidine triphosphate + O-Phosphoethanolamine => CDP-Ethanolamine + Pyrophosphate; catalysed by ethanolamine-phosphate cytidylyltransferase (PECT1); EC 2.7.7.14
4. NADH + Dihydroxyacetone phosphate + Hydrogen Ion <=> NAD + Glycerol 3-phosphate; catalysed by glycerol-3-phosphate dehydrogenase [NAD(+)] (GPDHC1); EC 1.1.1.8
5. Transport: Glycerol 3-phosphate [Cytosol] => Glycerol 3-phosphate [Endoplasmic Reticulum]
6. Oleoyl-CoA + Glycerol 3-phosphate => Coenzyme A + LPA(18:1(9Z)/0:0); catalysed by glycerol-3-phosphate acyltransferase 1 (GPAT1)
7. LPA(18:1(9Z)/0:0) + alpha-Linolenoyl-CoA => Coenzyme A + PA(18:1(9Z)/18:3(9Z,12Z,15Z)); catalysed by 1-acyl-sn-glycerol-3-phosphate acyltransferase 2 (LPAT2)
8. Cytidine triphosphate + PA(18:1(9Z)/18:3(9Z,12Z,15Z)) => CDP-DG(18:1(9Z)/18:3(9Z,12Z,15Z)) + Pyrophosphate; catalysed by phosphatidate cytidylyltransferase 1 (CDS1)
9. CDP-DG(18:1(9Z)/18:3(9Z,12Z,15Z)) + L-Serine => Cytidine monophosphate + PS(18:1(9Z)/18:3(9Z,12Z,15Z)); catalysed by CDP-diacylglycerol--serine O-phosphatidyltransferase (PSS1)
10. PS(18:1(9Z)/18:3(9Z,12Z,15Z)) => PE(18:1(9Z)/18:3(9Z,12Z,15Z)) + Carbon dioxide; catalysed by phosphatidylserine decarboxylase proenzyme 3 (PSD3)
11. Transport: PE(18:1(9Z)/18:3(9Z,12Z,15Z)) [Endoplasmic Reticulum] => PE(18:1(9Z)/18:3(9Z,12Z,15Z)) [Cytosol]
12. Water + PE(18:1(9Z)/18:3(9Z,12Z,15Z)) => O-Phosphoethanolamine + DG(18:1(9Z)/18:3(9Z,12Z,15Z)/0:0); catalysed by non-specific phospholipase C4 (NPC4)
13. CDP-Ethanolamine + DG(18:1(9Z)/18:3(9Z,12Z,15Z)/0:0) => Cytidine monophosphate + PE(18:1(9Z)/18:3(9Z,12Z,15Z)); catalysed by choline/ethanolaminephosphotransferase 1 (AAPT1)
14. Water + PE(18:1(9Z)/18:3(9Z,12Z,15Z)) => Ethanolamine + PA(18:1(9Z)/18:3(9Z,12Z,15Z)); catalysed by phospholipase D alpha (PLDALPHA1)

Linked pathways
Phosphatidylcholine Biosynthesis via O-Phosphoethanolamine; Glycolysis via Dihydroxyacetone phosphate

Proteins
choline/ethanolamine kinase (CK1, Q9M9H6); serine decarboxylase (EMB1075, Q9MA74); phospholipase D alpha (PLDALPHA1, Q38882); phosphatidylserine decarboxylase proenzyme 3 (PSD3, A4GNA8); non-specific phospholipase C4 (NPC4, Q9SRQ7); choline/ethanolaminephosphotransferase 1 (AAPT1, O82567); ethanolamine-phosphate cytidylyltransferase (PECT1, Q9ZVI9); CDP-diacylglycerol--serine O-phosphatidyltransferase (PSS1, F4HXY7); 1-acyl-sn-glycerol-3-phosphate acyltransferase 2 (LPAT2, Q8LG50); phosphatidate cytidylyltransferase 1 (CDS1, O04928); glycerol-3-phosphate dehydrogenase [NAD(+)] (GPDHC1, O22216); glycerol-3-phosphate acyltransferase 1 (GPAT1, Q9SHJ5)

Metabolites
Adenosine diphosphate; Adenosine triphosphate; CDP-DG(18:1(9Z)/18:3(9Z,12Z,15Z)); CDP-Ethanolamine; Carbon dioxide; Coenzyme A; Cytidine monophosphate; Cytidine triphosphate; DG(18:1(9Z)/18:3(9Z,12Z,15Z)/0:0); Dihydroxyacetone phosphate; Ethanolamine; Glycerol 3-phosphate; Hydrogen Ion; L-Serine; LPA(18:1(9Z)/0:0); NAD; NADH; O-Phosphoethanolamine; Oleoyl-CoA; PA(18:1(9Z)/18:3(9Z,12Z,15Z)); PE(18:1(9Z)/18:3(9Z,12Z,15Z)); PS(18:1(9Z)/18:3(9Z,12Z,15Z)); Pyrophosphate; Water; alpha-Linolenoyl-CoA

References
PMID 21554450, PMID 15772283, PMID 22791820, PMID 23995083, PMID 15147879, PMID 11130712, PMID 27862469, PMID 14593172